SRR9220099.asm1 (Gibbons-Lab/2021_microbiome_course_data): Citric Acid Cycle
Organism: an organism or community that the file does not name
19 reactions and 43 genes.
The model file names no subsystems; reactions are grouped by the subsystem or pathway that their identifiers have in BiGG, VMH, KEGG or MetaCyc, so a group may be only a fragment of its pathway.

reaction | equation | compartment | EC | gene rule | PMID
Oxoglutarate dehydrogenase (dihydrolipoamide S-succinyltransferase) | CoA + S Succinyldihydrolipoamide → Dihydrolipoamide + Succinyl-CoA | cytosol | 2.3.1.61 | k141_210_25 | -
Succinyl-CoA synthetase (ADP-forming) | ATP + CoA + Succinate ⇌ ADP + Phosphate + Succinyl-CoA | cytosol | 6.2.1.5 | k141_210_27 or k141_79_58 or (k141_210_26 and k141_210_27) | -
FRD | FADH2 + Fumarate → FAD + Succinate | cytosol | 1.3.5.1 | (k141_210_22 and k141_210_23) or (k141_98_116 and k141_98_117 and k141_98_119) | -
Fumarate reductase | 2-Demethylmenaquinol 8 + Fumarate → 2-Demethylmenaquinone 8 + Succinate | cytosol | 1.3.99.1 | k141_210_22 or (k141_210_22 and k141_210_23) or (k141_210_20 and k141_210_21 and k141_210_22 and k141_210_23) or (k141_98_116 and k141_98_117 and k141_98_118 and k141_98_119) | -
Fumarase | Fumarate + H2O ⇌ L-Malate | cytosol | 4.2.1.2 | k141_104_56 or k141_37_22 or k141_37_23 or k141_64_6 or k141_82_2 or (k141_104_56 and k141_37_22) | -
Malate dehydrogenase | L-Malate + NAD+ ⇌ H+ + NADH + Oxaloacetate | cytosol | 1.1.1.299, 1.1.1.37 | k141_18_17 or k141_223_91 or k141_8_36 | -
Citrate synthase | Acetyl-CoA + H2O + Oxaloacetate → Citrate + CoA + H+ | cytosol | 2.3.3.1, 2.3.3.16, 2.3.3.3 | k141_176_133 or k141_210_18 or k141_62_155 | -
Aconitate hydratase | Citrate ⇌ Isocitrate | cytosol | 4.2.1.3 | k141_150_28 or k141_174_138 or k141_174_139 or k141_174_181 | -
Aconitase (half-reaction B, Isocitrate hydro-lyase) | Cis-Aconitate + H2O ⇌ Isocitrate | cytosol | 4.2.1.3 | k141_150_28 or k141_174_138 or k141_174_181 or k141_19_4 | -
Isocitrate dehydrogenase (NADP) | Isocitrate + NADP+ ⇌ 2-Oxoglutarate + CO2 + NADPH | cytosol | 1.1.1.42 | k141_61_5 | -
2-Oxogluterate dehydrogenase | 2-Oxoglutarate + CoA + NAD+ → CO2 + NADH + Succinyl-CoA | cytosol | 1.2.1.52, 1.2.4.2, 1.8.1.4, 2.3.1.61 | (k141_174_179 and k141_99_6) or (k141_210_24 and k141_210_25) or (k141_10_13 and k141_210_24 and k141_210_25) or (k141_174_179 and k141_210_24 and k141_210_25) | -
MNXR84838 | 2-Oxoglutarate + CoA + 2 Oxidized ferredoxin → CO2 + 2 Reduced ferredoxin + H+ + Succinyl-CoA | cytosol | - | k141_210_24 | -
2 oxoglutarate decarboxylase | 2-Oxoglutarate + H+ → CO2 + Succinic semialdehyde | cytosol | 4.1.1.71 | k141_176_113 or k141_176_20 or k141_210_24 | -
Aconitase (half-reaction A, Citrate hydro-lyase) | Citrate ⇌ Cis-Aconitate + H2O | cytosol | 4.2.1.3 | k141_150_28 or k141_174_138 or k141_174_181 or k141_19_4 | -
Citrate lyase | Citrate → Acetate + Oxaloacetate | cytosol | 4.1.3.6 | (k141_123_35 and k141_123_36) or (k141_123_35 and k141_123_36 and k141_123_37) or (k141_123_34 and k141_123_35 and k141_123_36 and k141_123_37) | -
Malate dehydrogenase (ubiquinone 8 as acceptor) | L-Malate + Ubiquinone-8 → Oxaloacetate + Ubiquinol-8 | cytosol | - | k141_119_111 | -
Malate dehydrogenase (menaquinone 8 as acceptor) | L-Malate + Menaquinone 8 → Menaquinol 8 + Oxaloacetate | cytosol | - | k141_119_111 | -
Fumarate reductase | Fumarate + Menaquinol 8 → Menaquinone 8 + Succinate | cytosol | - | k141_210_22 or (k141_210_22 and k141_210_23) or (k141_210_20 and k141_210_21 and k141_210_22 and k141_210_23) or (k141_98_116 and k141_98_117 and k141_98_118 and k141_98_119) | -
Succinate dehydrogenase | FADH2 + Fumarate → FAD + Succinate | cytosol | 1.3.5.1 | k141_104_16 or k141_25_4 or k141_98_66 or (k141_210_22 and k141_210_23) or (k141_98_116 and k141_98_117 and k141_98_119) or (k141_210_20 and k141_210_21 and k141_210_22 and k141_210_23) | -